One subsystem of Path2Models BMID000000141237, a genome-scale metabolic model of Streptococcus gordonii str. Challis substr. CH1: 5 reactions and 6 genes.
The model assigns no subsystems; reactions are grouped by the KEGG pathway of their KEGG reaction, so a group may be only a fragment of its pathway. Arrows are two-way because the pipeline did not curate directions.

- 3,4-dihydroxyphenylethyleneglycol + NAD(+) <-> H(+) + NADH(2-) + 3,4-dihydroxymandelaldehyde in the intracellular. 3,4-dihydroxyphenylethyleneglycol:NAD+ oxidoreductase (EC 1.1.1.1), encoded by SGO_0113 or SGO_0565 or SGO_1774. KEGG R04880.
- 2-oxoglutarate + L-tyrosine zwitterion <-> 3-(4-hydroxyphenyl)pyruvate + L-glutamate in the intracellular. L-tyrosine:2-oxoglutarate aminotransferase (EC 2.6.1.1, 2.6.1.5, 2.6.1.57, 2.6.1.9), encoded by SGO_1411. KEGG R00734.
- H(+) + H2O + dioxygen + L-tyrosine zwitterion <-> H(+) + NH4(+) + 3-(4-hydroxyphenyl)pyruvate + hydrogen peroxide in the intracellular. L-Tyrosine:oxygen oxidoreductase (deaminating) (EC 1.4.3.2), encoded by SGO_1411. KEGG R00729.
- pyruvate + L-tyrosine zwitterion <-> 3-(4-hydroxyphenyl)pyruvate + L-alanine zwitterion in the intracellular. L-tyrosine:pyruvate aminotransferase (EC 2.6.1.58), encoded by SGO_1411. KEGG R09254.
- H(+) + S-adenosyl-L-homocysteine + Hordenine <-> S-adenosyl-L-methionine + N-methyltyraminium in the intracellular. R03943 (EC 2.1.1.-), encoded by SGO_0629 or SGO_1573. KEGG R03943.

Genes: SGO_0113, SGO_0565, SGO_1774, SGO_1411, SGO_0629, SGO_1573

Subsystem: Tyrosine metabolism